Sphingolipid metabolism in Escherichia coli DEC6B
Subsystem of AGORA2 Escherichia coli DEC6B, a genome-scale metabolic model of Escherichia coli DEC6B, version 2.01. It holds 10 reactions and 7 genes.

- N-Acetyl-D-galactosaminyl-1,4-beta-N-acetylneuraminyl-2,3-alpha-D- galactosyl-1,4-beta-D-glucosylceramide + H2O ⇌ N-acetylneuraminate + GA2 in the cytosol. N-Acetyl-D-galactosaminyl-(N-acetylneuraminyl)-D-galactosyl-D-glucosylceramide Hydrolase, encoded by WP_000871482.1.
- beta-D-Galactosyl-1,4-beta-D-glucosylceramide + N-acetylneuraminate ⇌ alpha-N-acetylneuraminosyl-(2->3)-beta-D-galactosyl-(1->4)-beta-D-glucosylceramide(1-) + H2O in the cytosol. (N-Acetylneuraminyl)-D-galactosyl-D-glucosylceramide hydrolase, encoded by WP_000871482.1.
- beta-D-Galactosyl-1,4-beta-D-glucosylceramide + H2O ⇌ D-Galactose + D-glucosyl-N-acylsphingosine in the cytosol. beta-D-Galactosyl-1,4-beta-D-glucosylceramide galactohydrolase, encoded by WP_000177906.1 or ECDEC6B_RS21290.
- beta-D-Galactosyl-1,4-beta-D-glucosylceramide + H2O ⇌ beta D-Galactose + D-glucosyl-N-acylsphingosine in the cytosol. beta-D-Galactosyl-1,4-beta-D-glucosylceramide galactohydrolase, encoded by ECDEC6B_RS21290 or WP_000177906.1.
- N-acetylneuraminosyl-D-galactosyl-N-acetyl-D-galactosaminyl-(N-acetylneuraminosyl)-D-galactosyl-D-glucosylceramide dianion + H2O → N-acetylneuraminate + ganglioside GM1 in the cytosol. Sialidase, Cytosol (Neu2), encoded by WP_000871482.1.
- H+ + Palmitoyl-CoA (n-C16:0CoA) + L-serine → (2S)-1-hydroxy-3-oxooctadecan-2-aminium + CO2 + CoA in the cytosol. Serine C-Palmitoyltransferase (EC 2.3.1.50), encoded by WP_000184811.1. KEGG R01281; MetaNetX MNXR104347.
- N-methylethanolaminium phosphate(1-) + S-Adenosyl-L-methionine ⇌ Phosphodimethylethanolamine + S-Adenosyl-L-homocysteine + 2 H+ in the cytosol. S-Adenosyl-L-Methionine:Methylethanolamine Phosphate N-Methyltransferase (EC 2.1.1.103), encoded by WP_000138996.1. KEGG R06868; MetaNetX MNXR105385.
- Phosphodimethylethanolamine + S-Adenosyl-L-methionine ⇌ S-Adenosyl-L-homocysteine + choline phosphate(1-) in the cytosol. S-Adenosyl-L-Methionine:Phosphodimethylethanolamine N-Methyltransferase (EC 2.1.1.103), encoded by WP_000138996.1. KEGG R06869; MetaNetX MNXR105386.
- H2O + sphingomyelin betaine → choline phosphate(1-) + N-acylsphingosine + H+ in the cytosol. Sphingomyelin Phosphodiesterase (EC 3.1.4.12), encoded by ECDEC6B_RS01060.
- N-acylsphingosine + Phosphatidylcholine → diglyceride + sphingomyelin betaine in the cytosol. Sphingomyelin Synthase (Homo Sapiens), encoded by WP_000461657.1. MetaNetX MNXR104453.